One subsystem of Path2Models BMID000000142358, a genome-scale metabolic model of Desulfocapsa sulfexigens (strain DSM 10523 / SB164P1): 1 reaction and 1 gene.
The model assigns no subsystems; reactions are grouped by the KEGG pathway of their KEGG reaction, so a group may be only a fragment of its pathway. Arrows are two-way because the pipeline did not curate directions.

1. GDPmannose:dolichyl-phosphate O-beta-D-mannosyltransferase, EC 2.4.1.83
   H(+) + GDP-alpha-D-mannose + Dolichyl phosphate <-> Dolichyl phosphate D-mannose + GDP(2-)  (intracellular)
   Genes: UWK_01989

Subsystem: N-Glycan biosynthesis